ecModel_batch (SysBioChalmers/EnzymeConstrained_humanModels): Transport reactions (part 9 of 33)
Organism: Homo sapiens
8155 reactions and 606 genes.

1691. (No6)
   4.6296e-05 prot_P12104 [extracellular] + pmet_HMR_0404 [extracellular] → dihomo-gamma-linolenate [cytosol]
   Genes: FABP2

1692. (No7)
   4.6296e-05 prot_P07148 [extracellular] + pmet_HMR_0404 [extracellular] → dihomo-gamma-linolenate [cytosol]
   Genes: FABP1

1693. (No8)
   4.6296e-05 prot_O15540 [extracellular] + pmet_HMR_0404 [extracellular] → dihomo-gamma-linolenate [cytosol]
   Genes: FABP7

1694. (No9)
   4.6296e-05 prot_Q01469 [extracellular] + pmet_HMR_0404 [extracellular] → dihomo-gamma-linolenate [cytosol]
   Genes: FABP5

1695. (No10)
   4.6296e-05 prot_Q6P1M0 [extracellular] + pmet_HMR_0404 [extracellular] → dihomo-gamma-linolenate [cytosol]
   Genes: SLC27A4

1696. (No11)
   4.6296e-05 prot_P51161 [extracellular] + pmet_HMR_0404 [extracellular] → dihomo-gamma-linolenate [cytosol]
   Genes: FABP6

1697. (No12)
   4.6296e-05 prot_P15090 [extracellular] + pmet_HMR_0404 [extracellular] → dihomo-gamma-linolenate [cytosol]
   Genes: FABP4

1698. (No13)
   4.6296e-05 prot_A6NFH5 [extracellular] + pmet_HMR_0404 [extracellular] → dihomo-gamma-linolenate [cytosol]
   Genes: FABP12

1699. (No14)
   4.6296e-05 prot_Q0Z7S8 [extracellular] + pmet_HMR_0404 [extracellular] → dihomo-gamma-linolenate [cytosol]
   Genes: FABP9

1700. Utilized Transport
   L-carnitine [endoplasmic reticulum] + palmitolate [cytosol] → L-carnitine [cytosol] + palmitolate [endoplasmic reticulum]

1701. Utilized Transport (reversible)
   L-carnitine [cytosol] + palmitate [endoplasmic reticulum] → L-carnitine [endoplasmic reticulum] + palmitate [cytosol]

1702. (reversible)
   L-carnitine [endoplasmic reticulum] → L-carnitine [cytosol]
   Genes: SLC22A5

1703. Utilized Transport (reversible)
   L-carnitine [cytosol] + oleate [endoplasmic reticulum] → L-carnitine [endoplasmic reticulum] + oleate [cytosol]

1704. HMR_0265
   ATP [cytosol] + H2O [cytosol] + oleate [cytosol] → ADP [cytosol] + H+ [cytosol] + oleate [extracellular] + Pi [cytosol]
   Genes: ABCA1

1705. (arm)
   oleate → pmet_HMR_0262  (extracellular)
   Genes: SLC27A6 or FABP3 or SLC27A1 or CD36 or SLC27A3 or FABP2 or FABP1 or FABP7 or FABP5 or SLC27A4 or FABP6 or FABP4 or FABP12 or FABP9

1706. (No1)
   4.6296e-05 prot_Q9Y2P4 [extracellular] + pmet_HMR_0262 [extracellular] → oleate [cytosol]
   Genes: SLC27A6

1707. Transport of Octadecenoyl Coeznyme A into the Enterocytes
   2 oleate [cytosol] → 2 oleate [endoplasmic reticulum]
   Genes: FABP1

1708. Transport of Octadecenoyl Coeznyme A into the Enterocytes (reversible)
   2 oleate [endoplasmic reticulum] → 2 oleate [cytosol]
   Genes: FABP1

1709. (No2)
   4.6296e-05 prot_P05413 [extracellular] + pmet_HMR_0262 [extracellular] → oleate [cytosol]
   Genes: FABP3

1710. (No3)
   4.6296e-05 prot_Q6PCB7 [extracellular] + pmet_HMR_0262 [extracellular] → oleate [cytosol]
   Genes: SLC27A1

1711. (No4)
   4.6296e-05 prot_P16671 [extracellular] + pmet_HMR_0262 [extracellular] → oleate [cytosol]
   Genes: CD36

1712. (No5)
   4.6296e-05 prot_Q5K4L6 [extracellular] + pmet_HMR_0262 [extracellular] → oleate [cytosol]
   Genes: SLC27A3

1713. (No6)
   4.6296e-05 prot_P12104 [extracellular] + pmet_HMR_0262 [extracellular] → oleate [cytosol]
   Genes: FABP2

1714. (No7)
   4.6296e-05 prot_P07148 [extracellular] + pmet_HMR_0262 [extracellular] → oleate [cytosol]
   Genes: FABP1

1715. (No8)
   4.6296e-05 prot_O15540 [extracellular] + pmet_HMR_0262 [extracellular] → oleate [cytosol]
   Genes: FABP7

1716. (No9)
   4.6296e-05 prot_Q01469 [extracellular] + pmet_HMR_0262 [extracellular] → oleate [cytosol]
   Genes: FABP5

1717. (No10)
   4.6296e-05 prot_Q6P1M0 [extracellular] + pmet_HMR_0262 [extracellular] → oleate [cytosol]
   Genes: SLC27A4

1718. (No11)
   4.6296e-05 prot_P51161 [extracellular] + pmet_HMR_0262 [extracellular] → oleate [cytosol]
   Genes: FABP6

1719. (No12)
   4.6296e-05 prot_P15090 [extracellular] + pmet_HMR_0262 [extracellular] → oleate [cytosol]
   Genes: FABP4

1720. (No13)
   4.6296e-05 prot_A6NFH5 [extracellular] + pmet_HMR_0262 [extracellular] → oleate [cytosol]
   Genes: FABP12

1721. (No14)
   4.6296e-05 prot_Q0Z7S8 [extracellular] + pmet_HMR_0262 [extracellular] → oleate [cytosol]
   Genes: FABP9

1722. (arm)
   Na+ + oleate → pmet_HMR_8940  (extracellular)
   Genes: SLC27A6 or SLC27A1 or SLC27A3 or SLC27A4

1723. (No1)
   4.6296e-05 prot_Q9Y2P4 [extracellular] + pmet_HMR_8940 [extracellular] → Na+ [cytosol] + oleate [cytosol]
   Genes: SLC27A6

1724. (No2)
   4.6296e-05 prot_Q6PCB7 [extracellular] + pmet_HMR_8940 [extracellular] → Na+ [cytosol] + oleate [cytosol]
   Genes: SLC27A1

1725. (No3)
   4.6296e-05 prot_Q5K4L6 [extracellular] + pmet_HMR_8940 [extracellular] → Na+ [cytosol] + oleate [cytosol]
   Genes: SLC27A3

1726. (No4)
   4.6296e-05 prot_Q6P1M0 [extracellular] + pmet_HMR_8940 [extracellular] → Na+ [cytosol] + oleate [cytosol]
   Genes: SLC27A4

1727. Uptake of Octadecenoate (No1)
   ATP [cytosol] + CoA [cytosol] + oleate [extracellular] + 4.6296e-05 prot_Q6P1M0 [extracellular] → AMP [cytosol] + oleoyl-CoA [cytosol] + PPi [cytosol]
   Genes: SLC27A4

1728. Fatty Acid Intracellular Transport
   oleoyl-CoA [cytosol] → oleoyl-CoA [peroxisome]

1729. Fatty Acid Intracellular Transport (reversible)
   oleoyl-CoA [peroxisome] → oleoyl-CoA [cytosol]

1730. Postulated Transport Reaction, EC 2.3.1.86
   oleoyl-CoA [cytosol] → oleoyl-CoA [mitochondria]

1731. Postulated Transport Reaction (reversible), EC 2.3.1.86
   oleoyl-CoA [mitochondria] → oleoyl-CoA [cytosol]

1732. Utilized Transport (reversible)
   L-carnitine [cytosol] + stearidonic acid [endoplasmic reticulum] → L-carnitine [endoplasmic reticulum] + stearidonic acid [cytosol]

1733. HMR_0355
   ATP [cytosol] + H2O [cytosol] + stearidonic acid [cytosol] → ADP [cytosol] + H+ [cytosol] + Pi [cytosol] + stearidonic acid [extracellular]
   Genes: ABCA1

1734. (arm)
   stearidonic acid → pmet_HMR_0352  (extracellular)
   Genes: SLC27A6 or FABP3 or SLC27A1 or CD36 or SLC27A3 or FABP2 or FABP1 or FABP7 or FABP5 or SLC27A4 or FABP6 or FABP4 or FABP12 or FABP9

1735. (No1)
   4.6296e-05 prot_Q9Y2P4 [extracellular] + pmet_HMR_0352 [extracellular] → stearidonic acid [cytosol]
   Genes: SLC27A6

1736. (No2)
   4.6296e-05 prot_P05413 [extracellular] + pmet_HMR_0352 [extracellular] → stearidonic acid [cytosol]
   Genes: FABP3

1737. (No3)
   4.6296e-05 prot_Q6PCB7 [extracellular] + pmet_HMR_0352 [extracellular] → stearidonic acid [cytosol]
   Genes: SLC27A1

1738. (No4)
   4.6296e-05 prot_P16671 [extracellular] + pmet_HMR_0352 [extracellular] → stearidonic acid [cytosol]
   Genes: CD36

1739. (No5)
   4.6296e-05 prot_Q5K4L6 [extracellular] + pmet_HMR_0352 [extracellular] → stearidonic acid [cytosol]
   Genes: SLC27A3

1740. (No6)
   4.6296e-05 prot_P12104 [extracellular] + pmet_HMR_0352 [extracellular] → stearidonic acid [cytosol]
   Genes: FABP2

1741. (No7)
   4.6296e-05 prot_P07148 [extracellular] + pmet_HMR_0352 [extracellular] → stearidonic acid [cytosol]
   Genes: FABP1

1742. (No8)
   4.6296e-05 prot_O15540 [extracellular] + pmet_HMR_0352 [extracellular] → stearidonic acid [cytosol]
   Genes: FABP7

1743. (No9)
   4.6296e-05 prot_Q01469 [extracellular] + pmet_HMR_0352 [extracellular] → stearidonic acid [cytosol]
   Genes: FABP5

1744. (No10)
   4.6296e-05 prot_Q6P1M0 [extracellular] + pmet_HMR_0352 [extracellular] → stearidonic acid [cytosol]
   Genes: SLC27A4

1745. (No11)
   4.6296e-05 prot_P51161 [extracellular] + pmet_HMR_0352 [extracellular] → stearidonic acid [cytosol]
   Genes: FABP6

1746. (No12)
   4.6296e-05 prot_P15090 [extracellular] + pmet_HMR_0352 [extracellular] → stearidonic acid [cytosol]
   Genes: FABP4

1747. (No13)
   4.6296e-05 prot_A6NFH5 [extracellular] + pmet_HMR_0352 [extracellular] → stearidonic acid [cytosol]
   Genes: FABP12

1748. (No14)
   4.6296e-05 prot_Q0Z7S8 [extracellular] + pmet_HMR_0352 [extracellular] → stearidonic acid [cytosol]
   Genes: FABP9

1749. Utilized Transport (reversible)
   L-carnitine [cytosol] + linoleate [endoplasmic reticulum] → L-carnitine [endoplasmic reticulum] + linoleate [cytosol]

1750. HMR_0399
   ATP [cytosol] + H2O [cytosol] + linoleate [cytosol] → ADP [cytosol] + H+ [cytosol] + linoleate [extracellular] + Pi [cytosol]
   Genes: ABCA1

1751. (arm)
   linoleate → pmet_HMR_0396  (extracellular)
   Genes: SLC27A6 or FABP3 or SLC27A1 or CD36 or SLC27A3 or FABP2 or FABP1 or FABP7 or FABP5 or SLC27A4 or FABP6 or FABP4 or FABP12 or FABP9

1752. (No1)
   4.6296e-05 prot_Q9Y2P4 [extracellular] + pmet_HMR_0396 [extracellular] → linoleate [cytosol]
   Genes: SLC27A6

1753. (No2)
   4.6296e-05 prot_P05413 [extracellular] + pmet_HMR_0396 [extracellular] → linoleate [cytosol]
   Genes: FABP3

1754. (No3)
   4.6296e-05 prot_Q6PCB7 [extracellular] + pmet_HMR_0396 [extracellular] → linoleate [cytosol]
   Genes: SLC27A1

1755. (No4)
   4.6296e-05 prot_P16671 [extracellular] + pmet_HMR_0396 [extracellular] → linoleate [cytosol]
   Genes: CD36

1756. (No5)
   4.6296e-05 prot_Q5K4L6 [extracellular] + pmet_HMR_0396 [extracellular] → linoleate [cytosol]
   Genes: SLC27A3

1757. (No6)
   4.6296e-05 prot_P12104 [extracellular] + pmet_HMR_0396 [extracellular] → linoleate [cytosol]
   Genes: FABP2

1758. (No7)
   4.6296e-05 prot_P07148 [extracellular] + pmet_HMR_0396 [extracellular] → linoleate [cytosol]
   Genes: FABP1

1759. (No8)
   4.6296e-05 prot_O15540 [extracellular] + pmet_HMR_0396 [extracellular] → linoleate [cytosol]
   Genes: FABP7

1760. (No9)
   4.6296e-05 prot_Q01469 [extracellular] + pmet_HMR_0396 [extracellular] → linoleate [cytosol]
   Genes: FABP5

1761. (No10)
   4.6296e-05 prot_Q6P1M0 [extracellular] + pmet_HMR_0396 [extracellular] → linoleate [cytosol]
   Genes: SLC27A4

1762. (No11)
   4.6296e-05 prot_P51161 [extracellular] + pmet_HMR_0396 [extracellular] → linoleate [cytosol]
   Genes: FABP6

1763. (No12)
   4.6296e-05 prot_P15090 [extracellular] + pmet_HMR_0396 [extracellular] → linoleate [cytosol]
   Genes: FABP4

1764. (No13)
   4.6296e-05 prot_A6NFH5 [extracellular] + pmet_HMR_0396 [extracellular] → linoleate [cytosol]
   Genes: FABP12

1765. (No14)
   4.6296e-05 prot_Q0Z7S8 [extracellular] + pmet_HMR_0396 [extracellular] → linoleate [cytosol]
   Genes: FABP9

1766. Uptake of Linoleic Acid (No1)
   ATP [cytosol] + CoA [cytosol] + linoleate [extracellular] + 4.6296e-05 prot_Q6P1M0 [extracellular] → AMP [cytosol] + linoleoyl-CoA [cytosol] + PPi [cytosol]
   Genes: SLC27A4

1767. Transport Reaction, EC 2.3.1.15
   linoleoyl-CoA [cytosol] → linoleoyl-CoA [endoplasmic reticulum]

1768. Transport Reaction (reversible), EC 2.3.1.15
   linoleoyl-CoA [endoplasmic reticulum] → linoleoyl-CoA [cytosol]

1769. (arm)
   ATP + H2O + linoleoyl-CoA → pmet_HMR_3013  (cytosol)
   Genes: IDH3G or PDZD4 or ABCD1 or SLC6A8 or PNCK or DUSP9 or SSR4 or SRPK3 or BCAP31 or PLXNB3 or L1CAM

1770. (No1)
   2.8058e-05 prot_P51553 [extracellular] + pmet_HMR_3013 [cytosol] → ADP [cytosol] + H+ [cytosol] + linoleoyl-CoA [peroxisome] + Pi [cytosol]
   Genes: IDH3G

1771. (No2)
   2.8058e-05 prot_Q76G19 [extracellular] + pmet_HMR_3013 [cytosol] → ADP [cytosol] + H+ [cytosol] + linoleoyl-CoA [peroxisome] + Pi [cytosol]
   Genes: PDZD4

1772. (No3)
   2.8058e-05 prot_P33897 [extracellular] + pmet_HMR_3013 [cytosol] → ADP [cytosol] + H+ [cytosol] + linoleoyl-CoA [peroxisome] + Pi [cytosol]
   Genes: ABCD1

1773. (No4)
   2.8058e-05 prot_P48029 [extracellular] + pmet_HMR_3013 [cytosol] → ADP [cytosol] + H+ [cytosol] + linoleoyl-CoA [peroxisome] + Pi [cytosol]
   Genes: SLC6A8

1774. (No5)
   2.8058e-05 prot_Q6P2M8 [extracellular] + pmet_HMR_3013 [cytosol] → ADP [cytosol] + H+ [cytosol] + linoleoyl-CoA [peroxisome] + Pi [cytosol]
   Genes: PNCK

1775. (No6)
   1.0767e-06 prot_Q99956 [extracellular] + pmet_HMR_3013 [cytosol] → ADP [cytosol] + H+ [cytosol] + linoleoyl-CoA [peroxisome] + Pi [cytosol]
   Genes: DUSP9

1776. (No7)
   2.8058e-05 prot_P51571 [extracellular] + pmet_HMR_3013 [cytosol] → ADP [cytosol] + H+ [cytosol] + linoleoyl-CoA [peroxisome] + Pi [cytosol]
   Genes: SSR4

1777. (No8)
   1.7361 prot_Q9UPE1 [extracellular] + pmet_HMR_3013 [cytosol] → ADP [cytosol] + H+ [cytosol] + linoleoyl-CoA [peroxisome] + Pi [cytosol]
   Genes: SRPK3

1778. (No9)
   2.8058e-05 prot_P51572 [extracellular] + pmet_HMR_3013 [cytosol] → ADP [cytosol] + H+ [cytosol] + linoleoyl-CoA [peroxisome] + Pi [cytosol]
   Genes: BCAP31

1779. (No10)
   2.8058e-05 prot_Q9ULL4 [extracellular] + pmet_HMR_3013 [cytosol] → ADP [cytosol] + H+ [cytosol] + linoleoyl-CoA [peroxisome] + Pi [cytosol]
   Genes: PLXNB3

1780. (No11)
   2.8058e-05 prot_P32004 [extracellular] + pmet_HMR_3013 [cytosol] → ADP [cytosol] + H+ [cytosol] + linoleoyl-CoA [peroxisome] + Pi [cytosol]
   Genes: L1CAM

1781. Utilized Transport (reversible)
   L-carnitine [cytosol] + palmitolate [endoplasmic reticulum] → L-carnitine [endoplasmic reticulum] + palmitolate [cytosol]

1782. HMR_0231
   ATP [cytosol] + H2O [cytosol] + palmitolate [cytosol] → ADP [cytosol] + H+ [cytosol] + palmitolate [extracellular] + Pi [cytosol]
   Genes: ABCA1

1783. Transport of Hexadecenoate (N-C16:1) via Carnitine Antiport (reversible), EC 2.7.8.27
   L-carnitine [cytosol] + palmitolate [extracellular] → L-carnitine [extracellular] + palmitolate [cytosol]

1784. Transport of Hexadecenoate (N-C16:1) via Carnitine Antiport, EC 2.7.8.27
   L-carnitine [extracellular] + palmitolate [cytosol] → L-carnitine [cytosol] + palmitolate [extracellular]

1785. Transport of Hexadecenoate (N-C16:1) via Carnitine Antiport, Mitochondrial (reversible), EC 2.7.1.91
   L-carnitine [cytosol] + palmitolate [mitochondria] → L-carnitine [mitochondria] + palmitolate [cytosol]

1786. (reversible) (arm)
   butyryl-CoA [cytosol] + L-carnitine [mitochondria] → pmet_HMR_0158_REV [cytosol]
   Genes: ELOVL5 or AGPAT4 or PNPLA3 or TAFAZZIN or LPCAT3 or LPGAT1 or MBOAT7 or ESCO1 or MBOAT2 or EGFR or OXSM or AGPAT3 or SLC33A1 or ELOVL6 or ESCO2 or LPCAT4 or HYAL3 or ELOVL2

1787. (reversible) (No1)
   1.8519e-05 prot_Q9NYP7 [extracellular] + pmet_HMR_0158_REV [cytosol] → butyryl-CoA [mitochondria] + L-carnitine [cytosol]
   Genes: ELOVL5

1788. (arm)
   butyryl-CoA [mitochondria] + L-carnitine [cytosol] → pmet_HMR_0158 [mitochondria]
   Genes: ELOVL5 or AGPAT4 or PNPLA3 or TAFAZZIN or LPCAT3 or LPGAT1 or MBOAT7 or ESCO1 or MBOAT2 or EGFR or OXSM or AGPAT3 or SLC33A1 or ELOVL6 or ESCO2 or LPCAT4 or HYAL3 or ELOVL2

1789. (No1)
   1.8519e-05 prot_Q9NYP7 [extracellular] + pmet_HMR_0158 [mitochondria] → butyryl-CoA [cytosol] + L-carnitine [mitochondria]
   Genes: ELOVL5

1790. HMR_0157
   butyryl-CoA [cytosol] → butyryl-CoA [mitochondria]

1791. (No2)
   1.8519e-05 prot_Q9NRZ5 [extracellular] + pmet_HMR_0158 [mitochondria] → butyryl-CoA [cytosol] + L-carnitine [mitochondria]
   Genes: AGPAT4

1792. (No3)
   3.1095e-08 prot_Q9NST1 [extracellular] + pmet_HMR_0158 [mitochondria] → butyryl-CoA [cytosol] + L-carnitine [mitochondria]
   Genes: PNPLA3

1793. (No4)
   pmet_HMR_0158 [mitochondria] + 5.0413e-07 prot_Q16635 [extracellular] → butyryl-CoA [cytosol] + L-carnitine [mitochondria]
   Genes: TAFAZZIN

1794. (No5)
   0.00038389 prot_Q6P1A2 [extracellular] + pmet_HMR_0158 [mitochondria] → butyryl-CoA [cytosol] + L-carnitine [mitochondria]
   Genes: LPCAT3

1795. (No6)
   1.8519e-05 prot_Q92604 [extracellular] + pmet_HMR_0158 [mitochondria] → butyryl-CoA [cytosol] + L-carnitine [mitochondria]
   Genes: LPGAT1

1796. (No7)
   1.8519e-05 prot_Q96N66 [extracellular] + pmet_HMR_0158 [mitochondria] → butyryl-CoA [cytosol] + L-carnitine [mitochondria]
   Genes: MBOAT7

1797. (No8)
   1.8519e-05 prot_Q5FWF5 [extracellular] + pmet_HMR_0158 [mitochondria] → butyryl-CoA [cytosol] + L-carnitine [mitochondria]
   Genes: ESCO1

1798. (No9)
   1.8519e-05 prot_Q6ZWT7 [extracellular] + pmet_HMR_0158 [mitochondria] → butyryl-CoA [cytosol] + L-carnitine [mitochondria]
   Genes: MBOAT2

1799. (No10)
   7.0146e-07 prot_P00533 [extracellular] + pmet_HMR_0158 [mitochondria] → butyryl-CoA [cytosol] + L-carnitine [mitochondria]
   Genes: EGFR

1800. (No11)
   5.0413e-07 prot_Q9NWU1 [extracellular] + pmet_HMR_0158 [mitochondria] → butyryl-CoA [cytosol] + L-carnitine [mitochondria]
   Genes: OXSM

1801. (No12)
   1.8519e-05 prot_Q9NRZ7 [extracellular] + pmet_HMR_0158 [mitochondria] → butyryl-CoA [cytosol] + L-carnitine [mitochondria]
   Genes: AGPAT3

1802. (No13)
   pmet_HMR_0158 [mitochondria] + 5.0413e-07 prot_O00400 [extracellular] → butyryl-CoA [cytosol] + L-carnitine [mitochondria]
   Genes: SLC33A1

1803. (No14)
   1.8519e-05 prot_Q9H5J4 [extracellular] + pmet_HMR_0158 [mitochondria] → butyryl-CoA [cytosol] + L-carnitine [mitochondria]
   Genes: ELOVL6

1804. (No15)
   1.8519e-05 prot_Q56NI9 [extracellular] + pmet_HMR_0158 [mitochondria] → butyryl-CoA [cytosol] + L-carnitine [mitochondria]
   Genes: ESCO2

1805. (No16)
   0.00038389 prot_Q643R3 [extracellular] + pmet_HMR_0158 [mitochondria] → butyryl-CoA [cytosol] + L-carnitine [mitochondria]
   Genes: LPCAT4

1806. (No17)
   2.0966e-06 prot_O43820 [extracellular] + pmet_HMR_0158 [mitochondria] → butyryl-CoA [cytosol] + L-carnitine [mitochondria]
   Genes: HYAL3

1807. (No18)
   1.8519e-05 prot_Q9NXB9 [extracellular] + pmet_HMR_0158 [mitochondria] → butyryl-CoA [cytosol] + L-carnitine [mitochondria]
   Genes: ELOVL2

1808. (reversible) (No2)
   1.8519e-05 prot_Q9NRZ5 [extracellular] + pmet_HMR_0158_REV [cytosol] → butyryl-CoA [mitochondria] + L-carnitine [cytosol]
   Genes: AGPAT4

1809. (reversible) (No3)
   3.1095e-08 prot_Q9NST1 [extracellular] + pmet_HMR_0158_REV [cytosol] → butyryl-CoA [mitochondria] + L-carnitine [cytosol]
   Genes: PNPLA3

1810. (reversible) (No4)
   5.0413e-07 prot_Q16635 [extracellular] + pmet_HMR_0158_REV [cytosol] → butyryl-CoA [mitochondria] + L-carnitine [cytosol]
   Genes: TAFAZZIN

1811. (reversible) (No5)
   0.00038389 prot_Q6P1A2 [extracellular] + pmet_HMR_0158_REV [cytosol] → butyryl-CoA [mitochondria] + L-carnitine [cytosol]
   Genes: LPCAT3

1812. (reversible) (No6)
   1.8519e-05 prot_Q92604 [extracellular] + pmet_HMR_0158_REV [cytosol] → butyryl-CoA [mitochondria] + L-carnitine [cytosol]
   Genes: LPGAT1

1813. (reversible) (No7)
   1.8519e-05 prot_Q96N66 [extracellular] + pmet_HMR_0158_REV [cytosol] → butyryl-CoA [mitochondria] + L-carnitine [cytosol]
   Genes: MBOAT7

1814. (reversible) (No8)
   1.8519e-05 prot_Q5FWF5 [extracellular] + pmet_HMR_0158_REV [cytosol] → butyryl-CoA [mitochondria] + L-carnitine [cytosol]
   Genes: ESCO1

1815. (reversible) (No9)
   1.8519e-05 prot_Q6ZWT7 [extracellular] + pmet_HMR_0158_REV [cytosol] → butyryl-CoA [mitochondria] + L-carnitine [cytosol]
   Genes: MBOAT2

1816. (reversible) (No10)
   7.0146e-07 prot_P00533 [extracellular] + pmet_HMR_0158_REV [cytosol] → butyryl-CoA [mitochondria] + L-carnitine [cytosol]
   Genes: EGFR

1817. (reversible) (No11)
   5.0413e-07 prot_Q9NWU1 [extracellular] + pmet_HMR_0158_REV [cytosol] → butyryl-CoA [mitochondria] + L-carnitine [cytosol]
   Genes: OXSM

1818. (reversible) (No12)
   1.8519e-05 prot_Q9NRZ7 [extracellular] + pmet_HMR_0158_REV [cytosol] → butyryl-CoA [mitochondria] + L-carnitine [cytosol]
   Genes: AGPAT3

1819. (reversible) (No13)
   5.0413e-07 prot_O00400 [extracellular] + pmet_HMR_0158_REV [cytosol] → butyryl-CoA [mitochondria] + L-carnitine [cytosol]
   Genes: SLC33A1

1820. (reversible) (No14)
   1.8519e-05 prot_Q9H5J4 [extracellular] + pmet_HMR_0158_REV [cytosol] → butyryl-CoA [mitochondria] + L-carnitine [cytosol]
   Genes: ELOVL6

1821. (reversible) (No15)
   1.8519e-05 prot_Q56NI9 [extracellular] + pmet_HMR_0158_REV [cytosol] → butyryl-CoA [mitochondria] + L-carnitine [cytosol]
   Genes: ESCO2

1822. (reversible) (No16)
   0.00038389 prot_Q643R3 [extracellular] + pmet_HMR_0158_REV [cytosol] → butyryl-CoA [mitochondria] + L-carnitine [cytosol]
   Genes: LPCAT4

1823. (reversible) (No17)
   2.0966e-06 prot_O43820 [extracellular] + pmet_HMR_0158_REV [cytosol] → butyryl-CoA [mitochondria] + L-carnitine [cytosol]
   Genes: HYAL3

1824. (reversible) (No18)
   1.8519e-05 prot_Q9NXB9 [extracellular] + pmet_HMR_0158_REV [cytosol] → butyryl-CoA [mitochondria] + L-carnitine [cytosol]
   Genes: ELOVL2

1825. (arm)
   palmitolate → pmet_HMR_0225  (extracellular)
   Genes: SLC27A6 or FABP3 or SLC27A1 or CD36 or SLC27A3 or FABP2 or FABP1 or FABP7 or FABP5 or SLC27A4 or FABP6 or FABP4 or FABP12 or FABP9

1826. (No1)
   4.6296e-05 prot_Q9Y2P4 [extracellular] + pmet_HMR_0225 [extracellular] → palmitolate [cytosol]
   Genes: SLC27A6

1827. (No2)
   4.6296e-05 prot_P05413 [extracellular] + pmet_HMR_0225 [extracellular] → palmitolate [cytosol]
   Genes: FABP3

1828. (No3)
   4.6296e-05 prot_Q6PCB7 [extracellular] + pmet_HMR_0225 [extracellular] → palmitolate [cytosol]
   Genes: SLC27A1

1829. (No4)
   4.6296e-05 prot_P16671 [extracellular] + pmet_HMR_0225 [extracellular] → palmitolate [cytosol]
   Genes: CD36

1830. (No5)
   4.6296e-05 prot_Q5K4L6 [extracellular] + pmet_HMR_0225 [extracellular] → palmitolate [cytosol]
   Genes: SLC27A3

1831. (No6)
   4.6296e-05 prot_P12104 [extracellular] + pmet_HMR_0225 [extracellular] → palmitolate [cytosol]
   Genes: FABP2

1832. (No7)
   4.6296e-05 prot_P07148 [extracellular] + pmet_HMR_0225 [extracellular] → palmitolate [cytosol]
   Genes: FABP1

1833. (No8)
   4.6296e-05 prot_O15540 [extracellular] + pmet_HMR_0225 [extracellular] → palmitolate [cytosol]
   Genes: FABP7

1834. (No9)
   4.6296e-05 prot_Q01469 [extracellular] + pmet_HMR_0225 [extracellular] → palmitolate [cytosol]
   Genes: FABP5

1835. (No10)
   4.6296e-05 prot_Q6P1M0 [extracellular] + pmet_HMR_0225 [extracellular] → palmitolate [cytosol]
   Genes: SLC27A4

1836. (No11)
   4.6296e-05 prot_P51161 [extracellular] + pmet_HMR_0225 [extracellular] → palmitolate [cytosol]
   Genes: FABP6

1837. (No12)
   4.6296e-05 prot_P15090 [extracellular] + pmet_HMR_0225 [extracellular] → palmitolate [cytosol]
   Genes: FABP4

1838. (No13)
   4.6296e-05 prot_A6NFH5 [extracellular] + pmet_HMR_0225 [extracellular] → palmitolate [cytosol]
   Genes: FABP12

1839. (No14)
   4.6296e-05 prot_Q0Z7S8 [extracellular] + pmet_HMR_0225 [extracellular] → palmitolate [cytosol]
   Genes: FABP9

1840. (reversible)
   L-carnitine [extracellular] → L-carnitine [cytosol]
   Genes: SLC22A4 or SLC22A5

1841. HMR_0224
   ATP [cytosol] + H2O [cytosol] + palmitate [cytosol] → ADP [cytosol] + H+ [cytosol] + palmitate [extracellular] + Pi [cytosol]
   Genes: ABCA1

1842. (arm)
   palmitate → pmet_HMR_0216  (extracellular)
   Genes: SLC27A6 or FABP3 or SLC27A1 or CD36 or SLC27A3 or FABP2 or FABP1 or FABP7 or FABP5 or SLC27A4 or FABP6 or FABP4 or FABP12 or FABP9

1843. (No1)
   0.010684 prot_Q9Y2P4 [extracellular] + pmet_HMR_0216 [extracellular] → palmitate [cytosol]
   Genes: SLC27A6

1844. ATP-Binding Cassette (ABC) Tcdb:3.A.1.203.3
   ATP [cytosol] + H2O [cytosol] + palmitate [cytosol] → ADP [cytosol] + H+ [cytosol] + palmitate [peroxisome] + Pi [cytosol]
   Genes: ABCD1

1845. HMR_9678
   palmitate [peroxisome] → palmitate [cytosol]

1846. (No2)
   0.010684 prot_P05413 [extracellular] + pmet_HMR_0216 [extracellular] → palmitate [cytosol]
   Genes: FABP3

1847. (No3)
   0.010684 prot_Q6PCB7 [extracellular] + pmet_HMR_0216 [extracellular] → palmitate [cytosol]
   Genes: SLC27A1

1848. (No4)
   0.010684 prot_P16671 [extracellular] + pmet_HMR_0216 [extracellular] → palmitate [cytosol]
   Genes: CD36

1849. (No5)
   0.010684 prot_Q5K4L6 [extracellular] + pmet_HMR_0216 [extracellular] → palmitate [cytosol]
   Genes: SLC27A3

1850. (No6)
   0.010684 prot_P12104 [extracellular] + pmet_HMR_0216 [extracellular] → palmitate [cytosol]
   Genes: FABP2

1851. (No7)
   0.010684 prot_P07148 [extracellular] + pmet_HMR_0216 [extracellular] → palmitate [cytosol]
   Genes: FABP1

1852. (No8)
   0.010684 prot_O15540 [extracellular] + pmet_HMR_0216 [extracellular] → palmitate [cytosol]
   Genes: FABP7

1853. (No9)
   0.010684 prot_Q01469 [extracellular] + pmet_HMR_0216 [extracellular] → palmitate [cytosol]
   Genes: FABP5

1854. (No10)
   0.010684 prot_Q6P1M0 [extracellular] + pmet_HMR_0216 [extracellular] → palmitate [cytosol]
   Genes: SLC27A4

1855. (No11)
   0.010684 prot_P51161 [extracellular] + pmet_HMR_0216 [extracellular] → palmitate [cytosol]
   Genes: FABP6

1856. (No12)
   0.010684 prot_P15090 [extracellular] + pmet_HMR_0216 [extracellular] → palmitate [cytosol]
   Genes: FABP4

1857. (No13)
   0.010684 prot_A6NFH5 [extracellular] + pmet_HMR_0216 [extracellular] → palmitate [cytosol]
   Genes: FABP12

1858. (No14)
   0.010684 prot_Q0Z7S8 [extracellular] + pmet_HMR_0216 [extracellular] → palmitate [cytosol]
   Genes: FABP9

1859. (arm)
   Na+ + palmitate → pmet_HMR_8939  (extracellular)
   Genes: SLC27A6 or SLC27A1 or SLC27A3 or SLC27A4

1860. (No1)
   0.010684 prot_Q9Y2P4 [extracellular] + pmet_HMR_8939 [extracellular] → Na+ [cytosol] + palmitate [cytosol]
   Genes: SLC27A6

1861. (No2)
   0.010684 prot_Q6PCB7 [extracellular] + pmet_HMR_8939 [extracellular] → Na+ [cytosol] + palmitate [cytosol]
   Genes: SLC27A1

1862. (No3)
   0.010684 prot_Q5K4L6 [extracellular] + pmet_HMR_8939 [extracellular] → Na+ [cytosol] + palmitate [cytosol]
   Genes: SLC27A3

1863. (No4)
   0.010684 prot_Q6P1M0 [extracellular] + pmet_HMR_8939 [extracellular] → Na+ [cytosol] + palmitate [cytosol]
   Genes: SLC27A4

1864. Transport of Hexadecanoate (No1)
   ATP [cytosol] + CoA [cytosol] + palmitate [extracellular] + 4.6296e-05 prot_Q6P1M0 [extracellular] → AMP [cytosol] + palmitoyl-CoA [cytosol] + PPi [cytosol]
   Genes: SLC27A4

1865. Fatty Acid Intracellular Transport
   palmitoyl-CoA [cytosol] → palmitoyl-CoA [peroxisome]

1866. Fatty Acid Intracellular Transport (reversible)
   palmitoyl-CoA [peroxisome] → palmitoyl-CoA [cytosol]

1867. Transport of Palmitoyl Coenzyme A
   2 palmitoyl-CoA [cytosol] → 2 palmitoyl-CoA [endoplasmic reticulum]
   Genes: FABP1

1868. Transport of Palmitoyl Coenzyme A (reversible)
   2 palmitoyl-CoA [endoplasmic reticulum] → 2 palmitoyl-CoA [cytosol]
   Genes: FABP1

1869. (arm)
   ATP + H2O + palmitoyl-CoA → pmet_HMR_3011  (cytosol)
   Genes: IDH3G or PDZD4 or ABCD1 or SLC6A8 or PNCK or DUSP9 or SSR4 or SRPK3 or BCAP31 or PLXNB3 or L1CAM

1870. (No1)
   2.8058e-05 prot_P51553 [extracellular] + pmet_HMR_3011 [cytosol] → ADP [cytosol] + H+ [cytosol] + palmitoyl-CoA [peroxisome] + Pi [cytosol]
   Genes: IDH3G

1871. (No2)
   2.8058e-05 prot_Q76G19 [extracellular] + pmet_HMR_3011 [cytosol] → ADP [cytosol] + H+ [cytosol] + palmitoyl-CoA [peroxisome] + Pi [cytosol]
   Genes: PDZD4

1872. (No3)
   2.8058e-05 prot_P33897 [extracellular] + pmet_HMR_3011 [cytosol] → ADP [cytosol] + H+ [cytosol] + palmitoyl-CoA [peroxisome] + Pi [cytosol]
   Genes: ABCD1

1873. (No4)
   2.8058e-05 prot_P48029 [extracellular] + pmet_HMR_3011 [cytosol] → ADP [cytosol] + H+ [cytosol] + palmitoyl-CoA [peroxisome] + Pi [cytosol]
   Genes: SLC6A8

1874. (No5)
   2.8058e-05 prot_Q6P2M8 [extracellular] + pmet_HMR_3011 [cytosol] → ADP [cytosol] + H+ [cytosol] + palmitoyl-CoA [peroxisome] + Pi [cytosol]
   Genes: PNCK

1875. (No6)
   1.0767e-06 prot_Q99956 [extracellular] + pmet_HMR_3011 [cytosol] → ADP [cytosol] + H+ [cytosol] + palmitoyl-CoA [peroxisome] + Pi [cytosol]
   Genes: DUSP9

1876. (No7)
   2.8058e-05 prot_P51571 [extracellular] + pmet_HMR_3011 [cytosol] → ADP [cytosol] + H+ [cytosol] + palmitoyl-CoA [peroxisome] + Pi [cytosol]
   Genes: SSR4

1877. (No8)
   1.7361 prot_Q9UPE1 [extracellular] + pmet_HMR_3011 [cytosol] → ADP [cytosol] + H+ [cytosol] + palmitoyl-CoA [peroxisome] + Pi [cytosol]
   Genes: SRPK3

1878. (No9)
   2.8058e-05 prot_P51572 [extracellular] + pmet_HMR_3011 [cytosol] → ADP [cytosol] + H+ [cytosol] + palmitoyl-CoA [peroxisome] + Pi [cytosol]
   Genes: BCAP31

1879. (No10)
   2.8058e-05 prot_Q9ULL4 [extracellular] + pmet_HMR_3011 [cytosol] → ADP [cytosol] + H+ [cytosol] + palmitoyl-CoA [peroxisome] + Pi [cytosol]
   Genes: PLXNB3

1880. (No11)
   2.8058e-05 prot_P32004 [extracellular] + pmet_HMR_3011 [cytosol] → ADP [cytosol] + H+ [cytosol] + palmitoyl-CoA [peroxisome] + Pi [cytosol]
   Genes: L1CAM

1881. HMR_0351
   ATP [cytosol] + H2O [cytosol] + linolenate [cytosol] → ADP [cytosol] + H+ [cytosol] + linolenate [extracellular] + Pi [cytosol]
   Genes: ABCA1

1882. (arm)
   linolenate → pmet_HMR_0348  (extracellular)
   Genes: SLC27A6 or FABP3 or SLC27A1 or CD36 or SLC27A3 or FABP2 or FABP1 or FABP7 or FABP5 or SLC27A4 or FABP6 or FABP4 or FABP12 or FABP9

1883. (No1)
   4.6296e-05 prot_Q9Y2P4 [extracellular] + pmet_HMR_0348 [extracellular] → linolenate [cytosol]
   Genes: SLC27A6

1884. (No2)
   4.6296e-05 prot_P05413 [extracellular] + pmet_HMR_0348 [extracellular] → linolenate [cytosol]
   Genes: FABP3

1885. (No3)
   4.6296e-05 prot_Q6PCB7 [extracellular] + pmet_HMR_0348 [extracellular] → linolenate [cytosol]
   Genes: SLC27A1

1886. (No4)
   4.6296e-05 prot_P16671 [extracellular] + pmet_HMR_0348 [extracellular] → linolenate [cytosol]
   Genes: CD36

1887. (No5)
   4.6296e-05 prot_Q5K4L6 [extracellular] + pmet_HMR_0348 [extracellular] → linolenate [cytosol]
   Genes: SLC27A3

1888. (No6)
   4.6296e-05 prot_P12104 [extracellular] + pmet_HMR_0348 [extracellular] → linolenate [cytosol]
   Genes: FABP2

1889. (No7)
   4.6296e-05 prot_P07148 [extracellular] + pmet_HMR_0348 [extracellular] → linolenate [cytosol]
   Genes: FABP1

1890. (No8)
   4.6296e-05 prot_O15540 [extracellular] + pmet_HMR_0348 [extracellular] → linolenate [cytosol]
   Genes: FABP7

1891. (No9)
   4.6296e-05 prot_Q01469 [extracellular] + pmet_HMR_0348 [extracellular] → linolenate [cytosol]
   Genes: FABP5

1892. (No10)
   4.6296e-05 prot_Q6P1M0 [extracellular] + pmet_HMR_0348 [extracellular] → linolenate [cytosol]
   Genes: SLC27A4

1893. (No11)
   4.6296e-05 prot_P51161 [extracellular] + pmet_HMR_0348 [extracellular] → linolenate [cytosol]
   Genes: FABP6

1894. (No12)
   4.6296e-05 prot_P15090 [extracellular] + pmet_HMR_0348 [extracellular] → linolenate [cytosol]
   Genes: FABP4

1895. (No13)
   4.6296e-05 prot_A6NFH5 [extracellular] + pmet_HMR_0348 [extracellular] → linolenate [cytosol]
   Genes: FABP12

1896. (No14)
   4.6296e-05 prot_Q0Z7S8 [extracellular] + pmet_HMR_0348 [extracellular] → linolenate [cytosol]
   Genes: FABP9

1897. Transport of L-Palmitoylcarnitine
   L-palmitoylcarnitine [cytosol] + Na+ [cytosol] → Na+ [extracellular] + L-palmitoylcarnitine [extracellular]
   Genes: SLC22A5

1898. Transport of L-Palmitoylcarnitine
   L-palmitoylcarnitine [extracellular] → L-palmitoylcarnitine [cytosol]

1899. Transport of L-Palmitoylcarnitine (reversible)
   L-palmitoylcarnitine [cytosol] → L-palmitoylcarnitine [extracellular]

1900. Palmitate Er Export
   palmitate [endoplasmic reticulum] → palmitate [cytosol]

1901. Glucuronidated Compound Transport (reversible)
   bilirubin-monoglucuronoside [endoplasmic reticulum] → bilirubin-monoglucuronoside [cytosol]

1902. Glucuronidated Compound Transport (reversible)
   bilirubin-bisglucuronoside [endoplasmic reticulum] → bilirubin-bisglucuronoside [cytosol]

1903. (No1)
   bilirubin [extracellular] + Na+ [extracellular] + 0.00055006 prot_P00450 [extracellular] → bilirubin [cytosol] + Na+ [cytosol]
   Genes: CP

1904. HMR_6526
   2 chloride [extracellular] + Na+ [extracellular] + NH4+ [extracellular] → 2 chloride [cytosol] + Na+ [cytosol] + NH4+ [cytosol]
   Genes: SLC12A2 or SLC12A1

1905. HMR_6527
   chloride [extracellular] + NH4+ [extracellular] → chloride [cytosol] + NH4+ [cytosol]
   Genes: SLC12A7 or SLC12A4 or SLC12A6

1906. HMR_8671
   chloride [extracellular] + 2 iodide [cytosol] → chloride [cytosol] + 2 iodide [extracellular]
   Genes: SLC26A4

1907. HMR 6989
   iodide [extracellular] + Na+ [extracellular] → iodide [cytosol] + Na+ [cytosol]
   Genes: SLC5A5

1908. HMR_7739
   iodide [cytosol] → iodide [extracellular]
   Genes: SLC5A8

1909. HMR_8924
   iodide [extracellular] + 2 Na+ [extracellular] → iodide [cytosol] + 2 Na+ [cytosol]
   Genes: SLC5A5

1910. HMR_6990
   iodide [cytosol] → iodide [endoplasmic reticulum]

1911. (reversible)
   iodide [endoplasmic reticulum] → iodide [cytosol]

1912. HMR_9591
   alanine [extracellular] + chloride [extracellular] + 2 Na+ [extracellular] → alanine [cytosol] + chloride [cytosol] + 2 Na+ [cytosol]
   Genes: SLC6A9 or SLC6A14

1913. HMR_5458
   alanine [cytosol] + glycine [extracellular] → alanine [extracellular] + glycine [cytosol]
   Genes: SLC7A5 or SLC7A10 or SLC3A2

1914. HMR_5077
   alanine [extracellular] → alanine [cytosol]
   Genes: (SLC7A8 and SLC3A2) or SLC7A2 or SLC7A5 or SLC36A1 or SLC7A10 or SLC7A1 or SLC43A1 or SLC7A7 or SLC7A3 or SLC43A2

1915. HMR_5473
   alanine [cytosol] + glutamine [extracellular] → alanine [extracellular] + glutamine [cytosol]
   Genes: SLC7A5 or SLC7A10 or SLC3A2

1916. HMR_5305
   alanine [extracellular] + Na+ [extracellular] → alanine [cytosol] + Na+ [cytosol]
   Genes: SLC7A2 or SLC6A15 or SLC1A5 or SLC38A1 or SLC1A4 or SLC38A2 or SLC38A4 or SLC7A1 or SLC7A3 or SLC6A19 or SLC6A14

1917. HMR_5474
   alanine [cytosol] + serine [extracellular] → alanine [extracellular] + serine [cytosol]
   Genes: SLC7A5

1918. HMR_5307
   alanine [extracellular] + H+ [cytosol] + 2 Na+ [extracellular] → alanine [cytosol] + H+ [extracellular] + 2 Na+ [cytosol]
   Genes: SLC38A5 or SLC38A3

1919. HMR_5475
   alanine [cytosol] + methionine [extracellular] → alanine [extracellular] + methionine [cytosol]
   Genes: SLC7A5

1920. HMR_5602
   alanine [extracellular] + glycine [cytosol] + Na+ [extracellular] → alanine [cytosol] + glycine [extracellular] + Na+ [cytosol]
   Genes: SLC7A6 or SLC7A5

1921. HMR_5476
   alanine [cytosol] + tryptophan [extracellular] → alanine [extracellular] + tryptophan [cytosol]
   Genes: SLC7A5

1922. HMR_5603
   alanine [extracellular] + glutamine [cytosol] + Na+ [extracellular] → alanine [cytosol] + glutamine [extracellular] + Na+ [cytosol]
   Genes: SLC7A6 or SLC1A5

1923. HMR_5477
   alanine [cytosol] + phenylalanine [extracellular] → alanine [extracellular] + phenylalanine [cytosol]
   Genes: SLC7A5

1924. HMR_5604
   alanine [extracellular] + Na+ [extracellular] + serine [cytosol] → alanine [cytosol] + Na+ [cytosol] + serine [extracellular]
   Genes: SLC7A6 or SLC1A5 or SLC1A4

1925. HMR_5478
   alanine [cytosol] + tyrosine [extracellular] → alanine [extracellular] + tyrosine [cytosol]
   Genes: SLC7A5

1926. HMR_5605
   alanine [extracellular] + methionine [cytosol] + Na+ [extracellular] → alanine [cytosol] + methionine [extracellular] + Na+ [cytosol]
   Genes: SLC7A6 or SLC7A5

1927. HMR_5479
   alanine [cytosol] + cysteine [extracellular] → alanine [extracellular] + cysteine [cytosol]
   Genes: SLC7A5

1928. HMR_5606
   alanine [extracellular] + Na+ [extracellular] + tryptophan [cytosol] → alanine [cytosol] + Na+ [cytosol] + tryptophan [extracellular]
   Genes: SLC7A6 or SLC7A5

1929. HMR_5480
   alanine [cytosol] + leucine [extracellular] → alanine [extracellular] + leucine [cytosol]
   Genes: SLC7A5

1930. HMR_5607
   alanine [extracellular] + Na+ [extracellular] + phenylalanine [cytosol] → alanine [cytosol] + Na+ [cytosol] + phenylalanine [extracellular]
   Genes: SLC7A6 or SLC7A5

1931. HMR_5481
   alanine [cytosol] + proline [extracellular] → alanine [extracellular] + proline [cytosol]
   Genes: SLC7A5

1932. HMR_5608
   alanine [extracellular] + Na+ [extracellular] + tyrosine [cytosol] → alanine [cytosol] + Na+ [cytosol] + tyrosine [extracellular]
   Genes: SLC7A6 or SLC7A5

1933. HMR_5482
   alanine [cytosol] + asparagine [extracellular] → alanine [extracellular] + asparagine [cytosol]
   Genes: SLC7A5

1934. HMR_5609
   alanine [extracellular] + cysteine [cytosol] + Na+ [extracellular] → alanine [cytosol] + cysteine [extracellular] + Na+ [cytosol]
   Genes: SLC7A6 or SLC1A5 or SLC1A4

1935. HMR_5483
   alanine [cytosol] + valine [extracellular] → alanine [extracellular] + valine [cytosol]
   Genes: SLC7A5

1936. HMR_5610
   alanine [extracellular] + leucine [cytosol] + Na+ [extracellular] → alanine [cytosol] + leucine [extracellular] + Na+ [cytosol]
   Genes: SLC7A6 or SLC7A5

1937. HMR_5484
   alanine [cytosol] + threonine [extracellular] → alanine [extracellular] + threonine [cytosol]
   Genes: SLC7A5

1938. HMR_5611
   alanine [extracellular] + Na+ [extracellular] + proline [cytosol] → alanine [cytosol] + Na+ [cytosol] + proline [extracellular]
   Genes: SLC7A6 or SLC7A5

1939. HMR_5485
   alanine [cytosol] + homoserine [extracellular] → alanine [extracellular] + homoserine [cytosol]
   Genes: SLC7A5

1940. HMR_5612
   alanine [extracellular] + asparagine [cytosol] + Na+ [extracellular] → alanine [cytosol] + asparagine [extracellular] + Na+ [cytosol]
   Genes: SLC7A6 or SLC1A5

1941. HMR_5486
   alanine [cytosol] + isoleucine [extracellular] → alanine [extracellular] + isoleucine [cytosol]
   Genes: SLC7A5

1942. HMR_5613
   alanine [extracellular] + Na+ [extracellular] + valine [cytosol] → alanine [cytosol] + Na+ [cytosol] + valine [extracellular]
   Genes: SLC7A6 or SLC7A5

1943. HMR_5587
   alanine [cytosol] + glycine [extracellular] + Na+ [extracellular] → alanine [extracellular] + glycine [cytosol] + Na+ [cytosol]
   Genes: SLC7A6 or SLC7A5

1944. HMR_5614
   alanine [extracellular] + Na+ [extracellular] + threonine [cytosol] → alanine [cytosol] + Na+ [cytosol] + threonine [extracellular]
   Genes: SLC7A6 or SLC1A5 or SLC1A4

1945. HMR_5618
   alanine [cytosol] + glutamine [extracellular] + Na+ [extracellular] → alanine [extracellular] + glutamine [cytosol] + Na+ [cytosol]
   Genes: SLC7A6 or SLC1A5

1946. HMR_5615
   alanine [extracellular] + homoserine [cytosol] + Na+ [extracellular] → alanine [cytosol] + homoserine [extracellular] + Na+ [cytosol]
   Genes: SLC7A6 or SLC7A5

1947. HMR_5633
   alanine [cytosol] + Na+ [extracellular] + serine [extracellular] → alanine [extracellular] + Na+ [cytosol] + serine [cytosol]
   Genes: SLC7A6 or SLC1A5 or SLC1A4